Cardiolipin Biosynthesis CL(22:5(4Z,7Z,10Z,13Z,16Z)/18:0/22:6(4Z,7Z,10Z,13Z,16Z,19Z)/22:5(4Z,7Z,10Z,13Z,16Z)) (SMP0072307, PW073323)

Organism: Mus musculus
Category: Metabolic

Description:
Cardiolipin (CL) is an important component of the inner mitochondrial membrane where it constitutes about 20% of the total lipid composition. It is essential for the optimal function of numerous enzymes that are involved in mitochondrial energy metabolism (Wikipedia). Cardiolipin biosynthesis occurs mainly in the mitochondria, but there also exists an alternative synthesis route for CDP-diacylglycerol that takes place in the endoplasmic reticulum. This second route may supplement this pathway. All membrane-localized enzymes are coloured dark green in the image. First, dihydroxyacetone phosphate (or glycerone phosphate) from glycolysis is used by the cytosolic enzyme glycerol-3-phosphate dehydrogenase [NAD(+)] to synthesize sn-glycerol 3-phosphate. Second, the mitochondrial outer membrane enzyme glycerol-3-phosphate acyltransferase esterifies an acyl-group to the sn-1 position of sn-glycerol 3-phosphate to form 1-acyl-sn-glycerol 3-phosphate (lysophosphatidic acid or LPA). Third, the enzyme 1-acyl-sn-glycerol-3-phosphate acyltransferase converts LPA into phosphatidic acid (PA or 1,2-diacyl-sn-glycerol 3-phosphate) by esterifying an acyl-group to the sn-2 position of the glycerol backbone. PA is then transferred to the inner mitochondrial membrane to continue cardiolipin synthesis. Fourth, magnesium-dependent phosphatidate cytidylyltransferase catalyzes the conversion of PA into CDP-diacylglycerol. Fifth, CDP-diacylglycerol--glycerol-3-phosphate 3-phosphatidyltransferase synthesizes phosphatidylglycerophosphate (PGP). Sixth, phosphatidylglycerophosphatase and protein-tyrosine phosphatase dephosphorylates PGP to form phosphatidylglycerol (PG). Last, cardiolipin synthase catalyzes the synthesis of cardiolipin by transferring a phosphatidyl group from a second CDP-diacylglycerol to PG. It requires a divalent metal cation cofactor.

Reactions:
1. NADH + Dihydroxyacetone phosphate + Hydrogen Ion => NAD + Glycerol 3-phosphate; enzyme: Glycerol-3-phosphate dehydrogenase [NAD(+)], cytoplasmic (Gpd1)
2. Osbondoyl-CoA + Glycerol 3-phosphate => Coenzyme A + LPA(22:5(4Z,7Z,10Z,13Z,16Z)/0:0); enzyme: Glycerol-3-phosphate acyltransferase 1, mitochondrial (Gpam)
3. Stearoyl-CoA + LPA(22:5(4Z,7Z,10Z,13Z,16Z)/0:0) => Coenzyme A + PA(22:5(4Z,7Z,10Z,13Z,16Z)/18:0); enzyme: 1-acyl-sn-glycerol-3-phosphate acyltransferase epsilon (Agpat5)
4. Transport: PA(22:5(4Z,7Z,10Z,13Z,16Z)/18:0) [Mitochondrial Outer Membrane] => PA(22:5(4Z,7Z,10Z,13Z,16Z)/18:0) [Mitochondrial Inner Membrane]
5. Cytidine triphosphate + PA(22:5(4Z,7Z,10Z,13Z,16Z)/18:0) => CDP-DG(22:5(4Z,7Z,10Z,13Z,16Z)/18:0) + Pyrophosphate; enzyme: Phosphatidate cytidylyltransferase 2 (Cds2); EC 2.7.7.41
6. CDP-DG(22:5(4Z,7Z,10Z,13Z,16Z)/18:0) + Glycerol 3-phosphate => Cytidine monophosphate + PGP(22:5(4Z,7Z,10Z,13Z,16Z)/18:0); enzyme: CDP-diacylglycerol--glycerol-3-phosphate 3-phosphatidyltransferase, mitochondrial (Pgs1); EC 2.7.8.5
7. PGP(22:5(4Z,7Z,10Z,13Z,16Z)/18:0) + Water => PG(22:5(4Z,7Z,10Z,13Z,16Z)/18:0) + Phosphate; enzyme: Phosphatidylglycerophosphatase and protein-tyrosine phosphatase 1 (Ptpmt1)
8. PG(22:5(4Z,7Z,10Z,13Z,16Z)/18:0) + CDP-DG(22:6(4Z,7Z,10Z,13Z,16Z,19Z)/22:5(4Z,7Z,10Z,13Z,16Z)) => Cytidine monophosphate + CL(22:5(4Z,7Z,10Z,13Z,16Z)/18:0/22:6(4Z,7Z,10Z,13Z,16Z,19Z)/22:5(4Z,7Z,10Z,13Z,16Z)); enzyme: Cardiolipin synthase (CMP-forming) (Crls1)

Linked pathways:
Glycolysis via Dihydroxyacetone phosphate

Proteins:
Glycerol-3-phosphate acyltransferase 1, mitochondrial (Gpam, Q61586); Phosphatidylglycerophosphatase and protein-tyrosine phosphatase 1 (Ptpmt1, Q66GT5); CDP-diacylglycerol--glycerol-3-phosphate 3-phosphatidyltransferase, mitochondrial (Pgs1, Q8BHF7); Phosphatidate cytidylyltransferase 2 (Cds2, Q99L43); 1-acyl-sn-glycerol-3-phosphate acyltransferase epsilon (Agpat5, Q9D1E8); Cardiolipin synthase (CMP-forming) (Crls1, Q80ZM8); Glycerol-3-phosphate dehydrogenase [NAD(+)], cytoplasmic (Gpd1, P13707)

Metabolites:
CDP-DG(22:5(4Z,7Z,10Z,13Z,16Z)/18:0); CDP-DG(22:6(4Z,7Z,10Z,13Z,16Z,19Z)/22:5(4Z,7Z,10Z,13Z,16Z)); CL(22:5(4Z,7Z,10Z,13Z,16Z)/18:0/22:6(4Z,7Z,10Z,13Z,16Z,19Z)/22:5(4Z,7Z,10Z,13Z,16Z)); Coenzyme A; Cytidine monophosphate; Cytidine triphosphate; Dihydroxyacetone phosphate; Glycerol 3-phosphate; Hydrogen Ion; LPA(22:5(4Z,7Z,10Z,13Z,16Z)/0:0); NAD; NADH; Osbondoyl-CoA; PA(22:5(4Z,7Z,10Z,13Z,16Z)/18:0); PG(22:5(4Z,7Z,10Z,13Z,16Z)/18:0); PGP(22:5(4Z,7Z,10Z,13Z,16Z)/18:0); Phosphate; Pyrophosphate; Stearoyl-CoA; Water